Ubiquinone and other terpenoid-quinone biosynthesis in Riesia pediculicola (strain USDA)
Subsystem of Path2Models BMID000000141603, a genome-scale metabolic model of Riesia pediculicola (strain USDA). It holds 20 reactions and 12 genes.
The model assigns no subsystems; reactions are grouped by the KEGG pathway of their KEGG reaction, so a group may be only a fragment of its pathway. Arrows are two-way because the pipeline did not curate directions.

reaction | equation | compartment | EC | gene rule | PMID
MNXR3953_i: S-adenosyl-L-methionine:3-(all-trans-octaprenyl)benzene-1,2-diol 2-O-methyltransferase | H(+) + 2-methoxy-6-(all-trans-octaprenyl)phenol + S-adenosyl-L-homocysteine ⇌ S-adenosyl-L-methionine + 3-(all-trans-octaprenyl)benzene-1,2-diol | intracellular | 2.1.1.222, 2.1.1.64 | RIEPE_0073 or MetaCyc_GH7A_69_MONOMER | -
MNXR15867_i: R04987 | 3-(all-trans-octaprenyl)benzene-1,2-diol + H2O + NADP(+) ⇌ H(+) + 2-octaprenylphenol + dioxygen + NADPH | intracellular | 1.14.13.- | RIEPE_0541 or MetaCyc_GH7A_531_MONOMER | -
MNXR3978_i: 3-octaprenyl-4-hydroxybenzoate carboxy-lyase | H(+) + 4-hydroxy-3-octaprenylbenzoate ⇌ CO(2) + 2-octaprenylphenol | intracellular | 4.1.1.- | RIEPE_0508 or RIEPE_0540 or MetaCyc_GH7A_499_MONOMER or MetaCyc_GH7A_530_MONOMER | -
MNXR59754_i: 4-hydroxy-3-polyprenylbenzoate carboxy-lyase | H(+) + 4-Hydroxy-3-polyprenylbenzoate ⇌ CO(2) + 2-Polyprenylphenol | intracellular | 4.1.1.- | RIEPE_0508 or RIEPE_0540 | -
MNXR18370_i: 2-polyprenylphenol,NADPH:oxygen oxidoreductase (6-hydroxylating) | H2O + NADP(+) + 2-Polyprenyl-6-hydroxyphenol ⇌ H(+) + dioxygen + 2-Polyprenylphenol + NADPH | intracellular | - | RIEPE_0541 | -
MNXR18374_i: R08773 | H2O + 2-Polyprenyl-6-methoxy-1,4-benzoquinone ⇌ dioxygen + 2-Polyprenyl-6-methoxyphenol | intracellular | 1.14.13.- | RIEPE_0118 | -
MNXR18371_i: S-adenosyl-L-methionine:3-polyprenylcatechol 1-O-methyltransferase | H(+) + S-adenosyl-L-homocysteine + 2-Polyprenyl-6-methoxyphenol ⇌ S-adenosyl-L-methionine + 2-Polyprenyl-6-hydroxyphenol | intracellular | 2.1.1.222 | RIEPE_0073 | -
MNXR60921_i: R08781 | S-adenosyl-L-homocysteine + Ubiquinone ⇌ S-adenosyl-L-methionine + 2-Polyprenyl-3-methyl-5-hydroxy-6-methoxy-1,4-benzoquinone | intracellular | 2.1.1.114, 2.1.1.64 | RIEPE_0073 | -
MNXR60918_i: R08775 | H2O + NADP(+) + 2-Polyprenyl-3-methyl-5-hydroxy-6-methoxy-1,4-benzoquinone ⇌ H(+) + dioxygen + NADPH + 2-Polyprenyl-3-methyl-6-methoxy-1,4-benzoquinone | intracellular | 1.14.13.- | RIEPE_0077 | -
MNXR60917_i: R08774 | S-adenosyl-L-homocysteine + 2-Polyprenyl-3-methyl-6-methoxy-1,4-benzoquinone ⇌ S-adenosyl-L-methionine + 2-Polyprenyl-6-methoxy-1,4-benzoquinone | intracellular | 2.1.1.201 | RIEPE_0542 | -
MNXR59897_i: R05614 | H(+) + S-adenosyl-L-homocysteine + Ubiquinone-8 ⇌ S-adenosyl-L-methionine + 5-hydroxy-6-methoxy-3-methyl-2-octaprenyl-1,4-benzoquinone | intracellular | 2.1.1.64 | RIEPE_0073 | -
MNXR60025_i: 2-Octaprenyl-3-methyl-6-methoxy-1,4-benzoquinone ,NADPH2:oxygen oxidoreductase | H2O + NADP(+) + 5-hydroxy-6-methoxy-3-methyl-2-octaprenyl-1,4-benzoquinone ⇌ H(+) + dioxygen + NADPH + 2-Octaprenyl-3-methyl-6-methoxy-1,4-benzoquinone | intracellular | 1.14.13.- | RIEPE_0077 | -
MNXR56039_i: methyltransferase | H(+) + S-adenosyl-L-homocysteine + 2-Octaprenyl-3-methyl-6-methoxy-1,4-benzoquinone ⇌ S-adenosyl-L-methionine + 6-methoxy-2-octaprenyl-1,4-benzoquinone | intracellular | 2.1.1.163, 2.1.1.201 | RIEPE_0542 | -
MNXR36135_i: R04989 | 2-methoxy-6-(all-trans-octaprenyl)phenol + dioxygen + NADPH ⇌ 6-methoxy-2-octaprenyl-1,4-benzoquinone + H2O + NADP(+) | intracellular | 1.14.13.- | RIEPE_0118 | -
MNXR60302_i: R06859 | H(+) + Phylloquinone + S-adenosyl-L-homocysteine ⇌ S-adenosyl-L-methionine + demethylphylloquinone | intracellular | 2.1.1.163 | RIEPE_0542 | -
MNXR59755_i: S-adenosyl-L-methione:demethylmenaquinone methyltransferase | H(+) + S-adenosyl-L-homocysteine + Menaquinone ⇌ S-adenosyl-L-methionine + 2-Demethylmenaquinone | intracellular | 2.1.1.163 | RIEPE_0542 | -
MNXR59756_i: Polyisopentenylpyrolinate:4-hydroxybenzoate nonaprenyltransferase | H(+) + diphosphate(3-) + 4-Hydroxy-3-polyprenylbenzoate ⇌ 4-hydroxybenzoate + all-trans-Polyprenyl diphosphate | intracellular | 2.5.1.-, 2.5.1.39 | RIEPE_0521 | -
MNXR55621_i: all-trans-octaprenyl-diphosphate:4-hydroxybenzoate 3-octaprenyltransferase | 4-hydroxybenzoate + all-trans-Octaprenyl diphosphate ⇌ diphosphate(3-) + 4-hydroxy-3-octaprenylbenzoate | intracellular | 2.5.1.-, 2.5.1.39 | RIEPE_0521 | -
MNXR59898_i: R05616 | all-trans-Hexaprenyl diphosphate + 4-hydroxybenzoate ⇌ diphosphate(3-) + 3-hexaprenyl-4-hydroxybenzoate | intracellular | 2.5.1.-, 2.5.1.39 | - | -
MNXR58354_i: solanesyl-diphosphate:4-hydroxybenzoate nonaprenyltransferase | H(+) + diphosphate(3-) + nonaprenyl-4-hydroxybenzoate ⇌ 4-hydroxybenzoate + Solanesyl diphosphate | intracellular | 2.5.1.39 | - | -

Genes: RIEPE_0073, MetaCyc_GH7A_69_MONOMER, RIEPE_0541, MetaCyc_GH7A_531_MONOMER, RIEPE_0508, RIEPE_0540, MetaCyc_GH7A_499_MONOMER, MetaCyc_GH7A_530_MONOMER, RIEPE_0521, RIEPE_0542, RIEPE_0118, RIEPE_0077